ecoli_k12_genome (kshitijtandon/fisabio-gapseq-workshop): lipid IVA biosynthesis (2,3-diamino-2,3-dideoxy-D-glucopyranose-containing)
Organism: an organism or community that the file does not name
5 reactions and 5 genes.

- H2O + UDP-3-O-(beta-hydroxymyristoyl)-N-acetylglucosamine <-> Acetate + UDP-3-O-(beta-hydroxymyristoyl)-D-glucosamine in the cytosol. UDP-3-O-[(3R)-3-hydroxymyristoyl]-N-acetylglucosamine amidohydrolase (EC 3.5.1.108), encoded by NP_414638.1.
- UDP-3-O-(beta-hydroxymyristoyl)-D-glucosamine + HMA -> H+ + UDP-2,3-bis(3-hydroxytetradecanoyl)glucosamine + ACP in the cytosol. (3R)-3-hydroxymyristoyl-[acyl-carrier protein]:UDP-3-O-[(3R)-3-hydroxymyristoyl]-alpha-D-glucosamine N-acetyltransferase (EC 2.3.1.191), encoded by NP_414721.1.
- H2O + UDP-2,3-bis(3-hydroxytetradecanoyl)glucosamine -> 2 H+ + UMP + Lipid X in the cytosol. UDP-2,3-bis[(3R)-3-hydroxymyristoyl]-alpha-D-glucosamine 2,3-bis[(3R)-3-hydroxymyristoyl]-beta-D-glucosaminyl 1-phosphate phosphohydrolase (EC 3.6.1.54), encoded by NP_415057.1.
- UDP-2,3-bis(3-hydroxytetradecanoyl)glucosamine + Lipid X <-> UDP + Lipid A disaccharide in the cytosol. UDP-2,3-bis(3-hydroxytetradecanoyl)glucosamine:2,3-bis-(3-hydroxytetradecanoyl)-alpha-D-glucosaminyl-1-phosphate 2,3-bis(3-hydroxytetradecanoyl)-glucosaminyltransferase (EC 2.4.1.182), encoded by NP_414724.1.
- ATP + Lipid A disaccharide -> H+ + ADP + Lipid IV(A) in the cytosol. ATP:2,3,2',3'-tetrakis(3-hydroxytetradecanoyl)-D-glucosaminyl-beta-D-1,6-glucosaminyl-alpha-phosphate 4-O'-phosphotransferase (EC 2.7.1.130), encoded by NP_415435.1.

Genes: NP_415057.1, NP_414638.1, NP_414724.1, NP_415435.1, NP_414721.1